Path2Models BMID000000141212: genome-scale metabolic model of Listeria monocytogenes serotype 1/2a (strain 08-5923)
Generated automatically from KEGG and MetaCyc with the SuBliMinaL Toolbox for the Path2Models project (PMID 24180668). The file also holds 1256 placeholder transport steps without genes, one for each metabolite, which are not listed.

The model has 1272 reactions, 2451 metabolites and 966 genes. Metabolites by compartment: intracellular 1209, extracellular 1209, biomass 33.
The model assigns no subsystems; reactions are grouped by the KEGG pathway of their KEGG reaction, so a group may be only a fragment of its pathway. Arrows are two-way because the pipeline did not curate directions.

Subsystems (reactions, genes):
- Reactions with no subsystem: 342, 162
- Purine metabolism: 91, 90
- Pyrimidine metabolism: 71, 63
- Porphyrin and chlorophyll metabolism: 48, 48
- Glycolysis / Gluconeogenesis: 43, 70
- Fatty acid biosynthesis: 43, 14
- Pyruvate metabolism: 38, 56
- Arginine and proline metabolism: 34, 47
- Cysteine and methionine metabolism: 32, 38
- Amino sugar and nucleotide sugar metabolism: 29, 46
- Phenylalanine, tyrosine and tryptophan biosynthesis: 29, 40
- Alanine, aspartate and glutamate metabolism: 27, 39
- One carbon pool by folate: 27, 20
- Aminoacyl-tRNA biosynthesis: 26, 48
- Methane metabolism: 24, 54
- Carbon fixation pathways in prokaryotes: 24, 45
- Valine, leucine and isoleucine biosynthesis: 24, 19
- Pentose phosphate pathway: 23, 55
- Glycine, serine and threonine metabolism: 23, 47
- Terpenoid backbone biosynthesis: 23, 30
- Fructose and mannose metabolism: 22, 61
- Glycerophospholipid metabolism: 22, 20
- Citrate cycle (TCA cycle): 21, 28
- Folate biosynthesis: 21, 15
- Nicotinate and nicotinamide metabolism: 21, 21
- Carbon fixation in photosynthetic organisms: 20, 47
- Starch and sucrose metabolism: 20, 24
- Valine, leucine and isoleucine degradation: 20, 14
- Propanoate metabolism: 19, 24
- Pantothenate and CoA biosynthesis: 19, 30
- Lysine biosynthesis: 18, 29
- Butanoate metabolism: 16, 27
- Glyoxylate and dicarboxylate metabolism: 15, 21
- Vitamin B6 metabolism: 15, 8
- Ubiquinone and other terpenoid-quinone biosynthesis: 14, 14
- Peptidoglycan biosynthesis: 14, 20
- Galactose metabolism: 12, 21
- Thiamine metabolism: 12, 14
- Inositol phosphate metabolism: 11, 11
- Nitrogen metabolism: 11, 13
- Histidine metabolism: 11, 23
- Biotin metabolism: 10, 7
- Tyrosine metabolism: 9, 7
- Glycerolipid metabolism: 9, 15
- Selenocompound metabolism: 9, 10
- Cyanoamino acid metabolism: 8, 9
- Phenylalanine metabolism: 8, 9
- Glutathione metabolism: 7, 11
- Streptomycin biosynthesis: 7, 7
- Pentose and glucuronate interconversions: 6, 11
- Taurine and hypotaurine metabolism: 6, 14
- D-Glutamine and D-glutamate metabolism: 6, 15
- Biosynthesis of unsaturated fatty acids: 5, 7
- Benzoate degradation: 5, 5
- Tryptophan metabolism: 5, 5
- C5-Branched dibasic acid metabolism: 5, 9
- Aminobenzoate degradation: 5, 5
- Riboflavin metabolism: 5, 2
- Fatty acid degradation: 4, 3
- beta-Alanine metabolism: 4, 8
- D-Alanine metabolism: 4, 9
- Polyketide sugar unit biosynthesis: 4, 4
- Carotenoid biosynthesis: 4, 1
- Lysine degradation: 3, 2
- Sulfur metabolism: 3, 3
- Glucosinolate biosynthesis: 3, 2
- Styrene degradation: 3, 4
- Xylene degradation: 3, 4
- D-Arginine and D-ornithine metabolism: 3, 1
- Butirosin and neomycin biosynthesis: 3, 2
- Polycyclic aromatic hydrocarbon degradation: 3, 1
- Synthesis and degradation of ketone bodies: 2, 2
- Novobiocin biosynthesis: 2, 4
- Isoquinoline alkaloid biosynthesis: 2, 2
- Tropane, piperidine and pyridine alkaloid biosynthesis: 2, 4
- Dioxin degradation: 2, 3
- Phosphonate and phosphinate metabolism: 2, 2
- Arachidonic acid metabolism: 2, 1
- Chloroalkane and chloroalkene degradation: 2, 1
- Naphthalene degradation: 2, 1
- Lipoic acid metabolism: 2, 2
- Primary bile acid biosynthesis: 2, 2
- Ether lipid metabolism: 2, 1
- Phenylpropanoid biosynthesis: 2, 3
- Fatty acid elongation: 1, 1
- Biosynthesis of siderophore group nonribosomal peptides: 1, 2
- Benzoxazinoid biosynthesis: 1, 3
- Biosynthesis of vancomycin group antibiotics: 1, 1
- Tetracycline biosynthesis: 1, 4
- Aflatoxin biosynthesis: 1, 4
- Ascorbate and aldarate metabolism: 1, 6
- Biosynthesis of type II polyketide products: 1, 1
- Zeatin biosynthesis: 1, 1
- N-Glycan biosynthesis: 1, 1
- Biosynthesis of ansamycins: 1, 5
- Ethylbenzene degradation: 1, 1

Biomass reaction BIOMASS_REACTION: glycine + L-tyrosine zwitterion + L-aspartate(1-) + L-lysinium(1+) + L-threonine zwitterion + L-isoleucine zwitterion + L-leucine zwitterion + L-valine zwitterion + L-argininium(1+) + L-asparagine zwitterion + glutamate(1-) + L-glutamine zwitterion + L-proline + L-histidine zwitterion + L-alanine zwitterion + L-serine + L-cysteine zwitterion + L-methionine zwitterion + L-phenylalanine + L-tryptophan zwitterion + AMP + GMP(3-) + CMP + UMP(2-) + dAMP + dGMP(2-) + dCMP(2-) + dTMP + glycogen + ATP => ADP + phosphate + biomass